# Flagellar assembly - Xylella fastidiosa Hib4
KEGG pathway xfh02040
Organism: Xylella fastidiosa Hib4 (Prokaryotes > Bacteria > other Gammaproteobacteria > Xylella)
Projected from a reference pathway through KEGG orthologs, so not all of it need apply to this organism.
Class: Cellular Processes > Cell motility

Genes
- rpoD (XFHB_09010): RNA polymerase primary sigma factor [K03086]
